Chondroitin sulfate degradation in Homo sapiens
Subsystem of model (SysBioChalmers/EnzymeConstrained_humanModels), a genome-scale metabolic model of Homo sapiens. It holds 40 reactions and 13 genes.

1. HMR_7501
   chondroitin sulfate A (GalNAc4S-GlcA) proteoglycan + H2O → [protein]-L-serine + chondroitin sulfate A (GalNAc4S-GlcA), free chain  (lysosome)

2. HMR_7502, EC 3.1.6.12
   chondroitin sulfate A (GalNAc4S-GlcA), free chain + H2O → chondroitin sulfate A (GalNAc4S-GlcA), degradation product 1 + H+ + sulfate  (lysosome)
   Genes: ARSB

3. HMR_7504, EC 3.2.1.52
   chondroitin sulfate A (GalNAc4S-GlcA), degradation product 1 + H2O → chondroitin sulfate A (GalNAc4S-GlcA), degradation product 2 + N-acetylgalactosamine  (lysosome)
   Genes: HEXB or HEXD or HEXA

4. HMR_7505, EC 3.2.1.31
   chondroitin sulfate A (GalNAc4S-GlcA), degradation product 2 + H2O → chondroitin sulfate A (GalNAc4S-GlcA), degradation product 3 + glucuronate  (lysosome)
   Genes: GUSB

5. HMR_7506, EC 3.1.6.12
   chondroitin sulfate A (GalNAc4S-GlcA), degradation product 3 + H2O → chondroitin sulfate A (GalNAc4S-GlcA), degradation product 4 + H+ + sulfate  (lysosome)
   Genes: ARSB

6. HMR_7507, EC 3.2.1.35, 3.2.1.52
   chondroitin sulfate A (GalNAc4S-GlcA), degradation product 4 + H2O → chondroitin sulfate A (GalNAc4S-GlcA), degradation product 5 + N-acetylgalactosamine  (lysosome)
   Genes: HEXB or HYAL2 or HEXD or HYAL3 or HEXA

7. HMR_7503, EC 3.2.1.35, 3.2.1.52
   chondroitin sulfate A (GalNAc4S-GlcA), free chain + 2 H2O → chondroitin sulfate A (GalNAc4S-GlcA), degradation product 2 + H+ + N-acetylgalactosamine + sulfate  (lysosome)
   Genes: HEXB or HYAL2 or HEXD or HYAL3 or HEXA

8. HMR_7513
   chondroitin sulfate B - dermatan sulfate (IdoA2S-GalNAc4S) proteoglycan + H2O → [protein]-L-serine + chondroitin sulfate B - dermatan sulfate (IdoA2S-GalNAc4S), free chain  (lysosome)

9. HMR_7514, EC 3.1.6.12
   chondroitin sulfate B - dermatan sulfate (IdoA2S-GalNAc4S), free chain + H2O → chondroitin sulfate B - dermatan sulfate (IdoA2S-GalNAc4S), degradation product 1 + H+ + sulfate  (lysosome)
   Genes: ARSB

10. HMR_7516, EC 3.2.1.52
   chondroitin sulfate B - dermatan sulfate (IdoA2S-GalNAc4S), degradation product 1 + H2O → chondroitin sulfate B - dermatan sulfate (IdoA2S-GalNAc4S), degradation product 2 + N-acetylgalactosamine  (lysosome)
   Genes: HEXB or HEXD or HEXA

11. HMR_7517, EC 3.1.6.13
   chondroitin sulfate B - dermatan sulfate (IdoA2S-GalNAc4S), degradation product 2 + H2O → chondroitin sulfate B - dermatan sulfate (IdoA2S-GalNAc4S), degradation product 3 + H+ + sulfate  (lysosome)
   Genes: IDS

12. HMR_7518, EC 3.2.1.76
   chondroitin sulfate B - dermatan sulfate (IdoA2S-GalNAc4S), degradation product 3 + H2O → chondroitin sulfate A (GalNAc4S-GlcA), degradation product 3 + L-iduronic acid  (lysosome)
   Genes: IDUA

13. HMR_7515, EC 3.2.1.35, 3.2.1.52
   chondroitin sulfate B - dermatan sulfate (IdoA2S-GalNAc4S), free chain + 2 H2O → chondroitin sulfate B - dermatan sulfate (IdoA2S-GalNAc4S), degradation product 2 + H+ + N-acetylgalactosamine + sulfate  (lysosome)
   Genes: HEXB or HYAL2 or HEXD or HYAL3 or HEXA

14. HMR_7525
   chondroitin sulfate C (GalNAc6S-GlcA) proteoglycan + H2O → [protein]-L-serine + chondroitin sulfate C (GalNAc6S-GlcA), free chain  (lysosome)

15. HMR_7526, EC 3.1.6.4, 3.2.1.18, 3.2.1.23, 3.4.16.5
   chondroitin sulfate C (GalNAc6S-GlcA), free chain + H2O → chondroitin sulfate C (GalNAc6S-GlcA), degradation product 1 + H+ + sulfate  (lysosome)
   Genes: CTSA and GALNS and GLB1 and NEU1

16. HMR_7528, EC 3.2.1.52
   chondroitin sulfate C (GalNAc6S-GlcA), degradation product 1 + H2O → chondroitin sulfate C (GalNAc6S-GlcA), degradation product 2 + N-acetylgalactosamine  (lysosome)
   Genes: HEXB or HEXD or HEXA

17. HMR_7529, EC 3.2.1.31
   chondroitin sulfate C (GalNAc6S-GlcA), degradation product 2 + H2O → chondroitin sulfate C (GalNAc6S-GlcA), degradation product 3 + glucuronate  (lysosome)
   Genes: GUSB

18. HMR_7530, EC 3.1.6.4, 3.2.1.18, 3.2.1.23, 3.4.16.5
   chondroitin sulfate C (GalNAc6S-GlcA), degradation product 3 + H2O → chondroitin sulfate C (GalNAc6S-GlcA), degradation product 4 + H+ + sulfate  (lysosome)
   Genes: CTSA and GALNS and GLB1 and NEU1

19. HMR_7532, EC 3.2.1.52
   chondroitin sulfate C (GalNAc6S-GlcA), degradation product 4 + H2O → chondroitin sulfate C (GalNAc6S-GlcA), degradation product 5 + N-acetylgalactosamine  (lysosome)
   Genes: HEXB or HEXD or HEXA

20. HMR_7531, EC 3.2.1.52
   chondroitin sulfate C (GalNAc6S-GlcA), degradation product 3 + 2 H2O → chondroitin sulfate C (GalNAc6S-GlcA), degradation product 5 + H+ + N-acetylgalactosamine + sulfate  (lysosome)
   Genes: HEXB or HEXD or HEXA

21. HMR_7527, EC 3.2.1.52
   chondroitin sulfate C (GalNAc6S-GlcA), free chain + 2 H2O → chondroitin sulfate C (GalNAc6S-GlcA), degradation product 2 + H+ + N-acetylgalactosamine + sulfate  (lysosome)
   Genes: HEXB or HEXD or HEXA

22. HMR_7541
   chondroitin sulfate D (GlcNAc6S-GlcA2S) proteoglycan + H2O → [protein]-L-serine + chondroitin sulfate D (GlcNAc6S-GlcA2S), free chain  (lysosome)

23. HMR_7542, EC 3.1.6.4, 3.2.1.18, 3.2.1.23, 3.4.16.5
   chondroitin sulfate D (GlcNAc6S-GlcA2S), free chain + H2O → chondroitin sulfate D (GlcNAc6S-GlcA2S), degradation product 1 + H+ + sulfate  (lysosome)
   Genes: CTSA and GALNS and GLB1 and NEU1

24. HMR_7544, EC 3.2.1.52
   chondroitin sulfate D (GlcNAc6S-GlcA2S), degradation product 1 + H2O → chondroitin sulfate D (GlcNAc6S-GlcA2S), degradation product 2 + N-acetylgalactosamine  (lysosome)
   Genes: HEXB or HEXD or HEXA

25. HMR_7545
   chondroitin sulfate D (GlcNAc6S-GlcA2S), degradation product 2 + H2O → chondroitin sulfate D (GlcNAc6S-GlcA2S), degradation product 3 + H+ + sulfate  (lysosome)

26. HMR_7546, EC 3.2.1.31
   chondroitin sulfate D (GlcNAc6S-GlcA2S), degradation product 3 + H2O → chondroitin sulfate D (GlcNAc6S-GlcA2S), degradation product 4 + glucuronate  (lysosome)
   Genes: GUSB

27. HMR_7547, EC 3.1.6.4, 3.2.1.18, 3.2.1.23, 3.4.16.5
   chondroitin sulfate D (GlcNAc6S-GlcA2S), degradation product 4 + H2O → chondroitin sulfate D (GlcNAc6S-GlcA2S), degradation product 5 + H+ + sulfate  (lysosome)
   Genes: CTSA and GALNS and GLB1 and NEU1

28. HMR_7549, EC 3.2.1.52
   chondroitin sulfate D (GlcNAc6S-GlcA2S), degradation product 5 + H2O → chondroitin sulfate D (GlcNAc6S-GlcA2S), degradation product 6 + N-acetylgalactosamine  (lysosome)
   Genes: HEXB or HEXD or HEXA

29. HMR_7548, EC 3.2.1.52
   chondroitin sulfate D (GlcNAc6S-GlcA2S), degradation product 4 + 2 H2O → chondroitin sulfate D (GlcNAc6S-GlcA2S), degradation product 6 + H+ + N-acetylgalactosamine + sulfate  (lysosome)
   Genes: HEXB or HEXD or HEXA

30. HMR_7543, EC 3.2.1.52
   chondroitin sulfate D (GlcNAc6S-GlcA2S), free chain + 2 H2O → chondroitin sulfate D (GlcNAc6S-GlcA2S), degradation product 2 + H+ + N-acetylgalactosamine + sulfate  (lysosome)
   Genes: HEXB or HEXD or HEXA

31. HMR_7557
   chondroitin sulfate E (GalNAc4,6diS-GlcA) proteoglycan + H2O → [protein]-L-serine + chondroitin sulfate E (GalNAc4,6diS-GlcA), free chain  (lysosome)

32. HMR_7558, EC 3.1.6.12
   chondroitin sulfate E (GalNAc4,6diS-GlcA), free chain + H2O → chondroitin sulfate E (GalNAc4,6diS-GlcA), degradation product 1 + H+ + sulfate  (lysosome)
   Genes: ARSB

33. HMR_7560, EC 3.1.6.4, 3.2.1.18, 3.2.1.23, 3.4.16.5
   chondroitin sulfate E (GalNAc4,6diS-GlcA), degradation product 1 + H2O → chondroitin sulfate E (GalNAc4,6diS-GlcA), degradation product 2 + H+ + sulfate  (lysosome)
   Genes: CTSA and GALNS and GLB1 and NEU1

34. HMR_7561, EC 3.2.1.52
   chondroitin sulfate E (GalNAc4,6diS-GlcA), degradation product 2 + H2O → chondroitin sulfate E (GalNAc4,6diS-GlcA), degradation product 3 + N-acetylgalactosamine  (lysosome)
   Genes: HEXB or HEXD or HEXA

35. HMR_7562, EC 3.2.1.31
   chondroitin sulfate E (GalNAc4,6diS-GlcA), degradation product 3 + H2O → chondroitin sulfate E (GalNAc4,6diS-GlcA), degradation product 4 + glucuronate  (lysosome)
   Genes: GUSB

36. HMR_7563, EC 3.2.1.52
   chondroitin sulfate E (GalNAc4,6diS-GlcA), degradation product 4 + 3 H2O → chondroitin sulfate E (GalNAc4,6diS-GlcA), degradation product 7 + 2 H+ + N-acetylgalactosamine + 2 sulfate  (lysosome)
   Genes: HEXB or HEXD or HEXA

37. HMR_7564, EC 3.1.6.12
   chondroitin sulfate E (GalNAc4,6diS-GlcA), degradation product 4 + H2O → chondroitin sulfate E (GalNAc4,6diS-GlcA), degradation product 5 + H+ + sulfate  (lysosome)
   Genes: ARSB

38. HMR_7565, EC 3.4.16.5, 3.2.1.35, 3.1.6.4, 3.2.1.23
   chondroitin sulfate E (GalNAc4,6diS-GlcA), degradation product 5 + H2O → chondroitin sulfate E (GalNAc4,6diS-GlcA), degradation product 6 + H+ + sulfate  (lysosome)
   Genes: CTSA or HYAL2 or GALNS or GLB1 or HYAL3

39. HMR_7566, EC 3.2.1.52
   chondroitin sulfate E (GalNAc4,6diS-GlcA), degradation product 6 + H2O → chondroitin sulfate E (GalNAc4,6diS-GlcA), degradation product 7 + N-acetylgalactosamine  (lysosome)
   Genes: HEXB or HEXD or HEXA

40. HMR_7559, EC 3.2.1.35, 3.2.1.52
   chondroitin sulfate E (GalNAc4,6diS-GlcA), free chain + 3 H2O → chondroitin sulfate E (GalNAc4,6diS-GlcA), degradation product 3 + 2 H+ + N-acetylgalactosamine + 2 sulfate  (lysosome)
   Genes: HEXB or HYAL2 or HEXD or HYAL3 or HEXA